Exchange and demand reactions in an organism or community that the file does not name
Subsystem of SRR9275018.asm1 (Gibbons-Lab/2021_microbiome_course_data), a genome-scale metabolic model of an organism or community that the file does not name. It holds 228 reactions.

Boundary reactions, cytosol, leaves the system: 2-Octaprenyl-6-hydroxyphenol; P-Cresol; Lipoate (protein bound).

Boundary reactions, extracellular space, both ways: (S)-Propane-1,2-diol; 1,5-Diaminopentane; 2,5-diketo-D-gluconate; 2-Aminoethylphosphonate; N 2 methyl 3 5 dinitrophenyl 4 methyl 3 5 dinitroaniline; 2 methylpropanoic acid; 2-Phosphoglycolate; N N bis 3 5 dinitrotolyl amine; 3 methylbutanoic acid; 3-Oxoadipate; 4-Aminobutanoate; 4-Amino-5-hydroxymethyl-2-methylpyrimidine; 4-Hydroxy-benzyl alcohol; 4-Hydroxybenzoate; Trans 4 Hydroxy L proline; 5'-deoxyribose; L-alanine-L-glutamate; Alpha L Arabinan; L-Cysteate; 3 hydroxy 5Z 8Z tetradecedienic acid; L Arabinitol; Acetoacetate; Acetaldehyde; N-Acetyl-D-glucosamine; N-Acetyl-D-mannosamine; N-Acetylneuraminate; R Acetoin; Acetamide; Adenine; 2-Oxoglutarate; Beta-Alanine; Ala L asp L; Ala L glu L; D-Alanine; L-Alanine; N-Acetyl-D-glucosamine(anhydrous)N-Acetylmuramic acid; L-Arabinose; Alpha-L-Arabinan (3 subunits); Arbutin 6-phosphate; Arbutin; L-Arginine; L-Ascorbate; L-Asparagine; Arsenite; L-Aspartate; Beta Alaninamide; Biotin; Benzoate; Benzaldehyde; Benzyl alcohol; Calcium; Cellobiose; Cys Gly; Choline; N,N'-diacetylchitobiose; Citrate; Chloride; CO2; Carbon monoxide; Coenzyme A; Co2+; Coniferol; Creatine cytosol; L-Carnitine; Creatinine; Cytosine; Copper; L-Cysteine; Decanoate (n-C10:0); Dextrin; 4,5-dihydroxy-2,3-pentanedione; Deoxyribose; 1-deoxy-D-xylulose; Enterochelin; Ethanolamine; Fe2+; Iron (Fe3+); Fe(III)dicitrate; Ferrypyoverdine P putida KT2440 specific; Fe-enterobactin; Ferulate; Folate; D-Fructose; L-fuculose; Sn-Glycero-3-phosphocholine; Sn-Glycero-3-phosphoethanolamine; Glycerophosphoglycerol; Sn-Glycero-3-phospho-1-inositol; Glycerophosphoserine; Beta D-Galactose; D-Galactose; Galactitol; D-Glucosamine; Glycolaldehyde; D-Glucose; Alpha D-glucose; L-Glutamine; L-Glutamate; Beta-1,3/1,4-glucan (Barley, n=4, Glc beta1->3,4 Glc); Beta-1,3/1,4-glucan (Barley, n=6, Glc beta1->3,4 Glc); Glutarate; Gly asn L; Gly asp L; Glycine; Gly glu L; Gly pro L C7H12N2O3; D-Glyceraldehyde; Glycine betaine; Glycerol 3-phosphate; Glycerol; Glycolate; Reduced glutathione; Guanine; H2O; Hydrogen sulfide; H+; Bicarbonate; Hexanesulfonate; L-Histidine; L-Homoserine; Hexanoate (n-C6:0); Hypoxanthine; Isobutanol; Isocitrate; Indole 3 acetaldehyde; L-Isoleucine; Indole 3 acetate; Myo-Inositol; Iron bound extracellular staphyloferrin A; Iron bound extracellular staphyloferrin B; Potassium; Lactose; L-Leucine; Lipoate; Laminaribiose; L-Lysine; D-Malate; L-Malate; Maltose; Maltoheptaose; Maltohexaose; Maltotriose; Maltotetraose; D-Mannose; Mannobiose (beta-1,4); Mannotriose (beta-1,4); Melibiose; Met L ala L C8H16N2O3S; D-Methionine; L-Methionine.

Boundary reactions, extracellular space, both ways: L methionine R oxide; L Methionine S oxide; L-methionine-R-sulfoxide; L-Methionine Sulfoxide; Magnesium; S-Methyl-L-methionine; Manganese; D-Mannitol; Molybdate; Methanesulfonate; Nicotinamide; Ammonium; Nitrite; Nitrate; O2; Octanoate (n-C8:0); Ornithine; Oxalate; Phenylacetaldehyde; Phenylethyl alcohol; Phenethylamine; L-Phenylalanine; Protoheme; Phosphate; Propionate (n-C3:0); Propanoyl phosphate; Diphosphate; L-Proline; Proline-histidine-glutamine tripeptide; Putrescine; Pyridoxine; Pyoverdine P putida specific; Raffinose; D-Ribose; Riboflavin C17H20N4O6; L-Rhamnose; Sulfur; Salmochelin-S4; Salmochelin-S4-Fe-III; D-Sorbitol; Selenate; D-Serine; L-Serine; Serine-glutamine-glycine tripeptide; Shikimate; Selenite; Sulfite; Sulfate; Spermidine; Staphyloferrin A; Staphyloferrin B; Sucrose; L-tartrate; Taurine; Tetrathionate; Thiamin; L-Threonine; Thymine; 2 4 6 Trinitrotoluene; Trehalose; L-Tryptophan; Thiosulfate; L-Tyrosine; Undecaprenyl diphosphate; Undecaprenyl phosphate; Uracil; Urate; Urea; L-Valine; Xanthine; Xylotriose; D-Xylose; Xylan (4 backbone units, 1 glcur side chain); Xylobiose; Zinc.